Atrazine degradation in Limosilactobacillus reuteri MM2-3
Subsystem of Lactobacillus reuteri MM2-3 (Tjmoutinho/Lactobacillus), a genome-scale metabolic model of Limosilactobacillus reuteri MM2-3. It holds 4 reactions and 3 genes.
The model file names no subsystems; reactions are grouped by the subsystem or pathway that their identifiers have in BiGG, VMH, KEGG or MetaCyc, so a group may be only a fragment of its pathway.

1. rxn04779 (rxn04779_c), EC 3.5.4.-
   H2O + H+ + Cyromazine <-> NH3 + N-Cyclopropylammeline  (cytosol)
   Genes: 585517_._3_._peg_._1288

2. rxn04780 (rxn04780_c), EC 3.5.4.-
   H2O + H+ + N-Cyclopropylammeline <-> NH3 + N-Cyclopropylammelide  (cytosol)
   Genes: 585517_._3_._peg_._1288

3. rxn04781 (rxn04781_c), EC 3.5.4.-
   H2O + H+ + N-Cyclopropylammelide <-> Cyanuric acid + Cyclopropylamine  (cytosol)
   Genes: 585517_._3_._peg_._1288

4. biuret amidohydrolase (rxn03849_c), EC 3.5.1.84
   H2O + Biuret <-> NH3 + Allophanate  (cytosol)
   Genes: 585517_._3_._peg_._1274 or 585517_._3_._peg_._1746